R. opacus model B (LBLQMM/RhodococcusGSM): Xylan Metabolism
Organism: an organism or community that the file does not name
4 reactions and 1 gene.
The model file names no subsystems; reactions are grouped by the subsystem or pathway that their identifiers have in BiGG, VMH, KEGG or MetaCyc, so a group may be only a fragment of its pathway.

reaction | equation | compartment | EC | gene rule | PMID
GLCURS1: Alpha-glucuronidase, de-branching xylan | H2O + Xylan (4 backbone units, 1 glcur side chain) <=> D-Glucuronate + Xylotetraose | cytosol | - | - | -
XYLOS1: Exo-xylosidase | 3 H2O + Xylotetraose <=> 4 D-Xylose | cytosol | - | WP_005250470.1 | -
XYLOS2: Exo-xylosidase | 2 H2O + Xylotriose <=> 3 D-Xylose | cytosol | - | WP_005250470.1 | -
XYLOS3: Exo-xylosidase | H2O + Xylobiose <=> 2 D-Xylose | cytosol | - | WP_005250470.1 | -